One subsystem of Path2Models BMID000000142663, a genome-scale metabolic model of Glaciecola psychrophila 170: 10 reactions and 14 genes.
The model assigns no subsystems; reactions are grouped by the KEGG pathway of their KEGG reaction, so a group may be only a fragment of its pathway. Arrows are two-way because the pipeline did not curate directions.

1. 5,10-Methylenetetrahydrofolate:glycine hydroxymethyltransferase, EC 2.1.2.1
   (6R)-5,10-methylenetetrahydrofolate + H2O + glycine <-> L-serine + (6S)-5,6,7,8-tetrahydrofolate  (intracellular)
   Genes: C427_3883 or C427_4457

2. (5-Glutamyl)-peptide:amino-acid 5-glutamyltransferase, EC 2.3.2.2
   H2O + gamma-Glutamyl-beta-cyanoalanine <-> H(+) + 3-cyano-L-alaninate + L-glutamate  (intracellular)
   Genes: C427_0429 or C427_1217 or C427_3498

3. gamma-Glutamyl-beta-aminopropiononitrile amidohydrolase, EC 2.3.2.2
   H2O + gamma-glutamyl-beta-aminopropiononitrile <-> β-aminopropionitrile + L-glutamate  (intracellular)
   Genes: C427_0429 or C427_1217 or C427_3498

4. RXN-5341.c, EC 3.2.1.21
   H2O + linamarin <-> beta-D-glucose + 2-hydroxy-2-methylpropanenitrile  (intracellular)
   Genes: C427_1114 or C427_1115 or C427_1401 or C427_3394 or C427_3396

5. RXN-9674.c, EC 3.2.1.21
   beta-D-glucose + (2R)-2-hydroxy-2-methylbutanenitrile <-> lotaustralin + H2O  (intracellular)
   Genes: C427_1114 or C427_1115 or C427_1401 or C427_3394 or C427_3396

6. RXN-9588.c, EC 3.2.1.-, 3.2.1.21
   H2O + dhurrin <-> beta-D-glucose + (S)-4-hydroxymandelonitrile  (intracellular)
   Genes: C427_1114 or C427_1115 or C427_1401 or C427_3394 or C427_3396

7. amygdalin beta-glucosidase, EC 3.2.1.117, 3.2.1.21
   H2O + (R)-amygdalin <-> (R)-prunasin + D-glucopyranose  (intracellular)
   Genes: C427_1114 or C427_1115 or C427_1401 or C427_3394 or C427_3396

8. (R)-Prunasin beta-D-glucohydrolase, EC 3.2.1.118, 3.2.1.21
   H2O + (R)-prunasin <-> mandelonitrile + D-glucopyranose  (intracellular)
   Genes: C427_1114 or C427_1115 or C427_1401 or C427_3394 or C427_3396

9. L-Asparagine amidohydrolase, EC 3.5.1.1, 3.5.1.38, 3.5.5.4
   NH4(+) + L-aspartate(1-) <-> L-asparagine zwitterion + H2O  (intracellular)
   Genes: C427_3541 or C427_1715 or C427_3322 or C427_4179

10. L-aspartate:ammonia ligase (AMP-forming), EC 6.3.1.1, 6.3.5.4
   H(+) + diphosphate(3-) + AMP + L-asparagine zwitterion <-> NH4(+) + ATP + L-aspartate(1-)  (intracellular)
   Genes: C427_1715 or C427_3322 or C427_3541 or C427_4179

Subsystem: Cyanoamino acid metabolism